SRR9206047.asm1 (Gibbons-Lab/2021_microbiome_course_data): Starch and sucrose metabolism
Organism: an organism or community that the file does not name
12 reactions and 9 genes.
The model file names no subsystems; reactions are grouped by the subsystem or pathway that their identifiers have in BiGG, VMH, KEGG or MetaCyc, so a group may be only a fragment of its pathway.

reaction | equation | compartment | EC | gene rule | PMID
Beta-glucosidase | Cellobiose + H2O <-> 2 D-Glucose | cytosol | 3.2.1.21, 3.2.1.74 | k141_120_170 or k141_173_114 | -
Maltose 6  phosphate glucosidase | H2O + Maltose 6'-phosphate <-> D-Glucose 6-phosphate + D-Glucose | cytosol | 3.2.1.122 | - | -
Beta-glucoside kinase | ATP + Cellobiose + H2O -> ADP + D-Glucose 6-phosphate + D-Glucose + H+ | cytosol | - | k141_57_56 | -
Glycogen synthase  ADPGlc   4 units | 4 ADPglucose -> 4 ADP + Glycogen 4 units linear glucan + 4 H+ | cytosol | - | - | -
1 4 alpha glucan branching enzyme  glyg4n   bglyg4n | Glycogen 4 units linear glucan -> Branching glycogen 4 units | cytosol | - | - | -
Glycogen debranching enzyme  bglyg4n   glyg4n | Branching glycogen 4 units -> Glycogen 4 units linear glucan | cytosol | - | k141_159_9 | -
Isoamylase | Branching glycogen 4 units + H2O -> Maltotetraose | cytosol | - | k141_159_9 | -
RXN-12960 | ATP + Maltose <-> ADP + H+ + Alpha-maltose 1-phosphate | cytosol | - | k141_66_182 | -
Maltosyltransferase  4 units specific | 2 Alpha-maltose 1-phosphate -> Glycogen 4 units linear glucan + 2 Phosphate | cytosol | - | - | -
Alpha glucosidase | H2O + Maltose -> 2 D-Glucose | cytosol | 3.2.1.20 | k141_126_193 or k141_173_130 | -
MNXR86162 | Maltose + Phosphate -> H2O + Maltose 6'-phosphate | cytosol | - | k141_74_465 | -
PGMT_2 | Beta D Glucose 1 phosphate -> D-Glucose 6-phosphate | cytosol | - | k141_176_292 | -

Genes: k141_120_170, k141_173_114, k141_57_56, k141_159_9, k141_66_182, k141_126_193, k141_173_130, k141_74_465, k141_176_292